One subsystem of Gut microbiome atlas model msp_0350, a genome-scale metabolic model of Fournierella massiliensis (metagenomic species pangenome msp_0350): 10 reactions.
The model file names no subsystems; reactions are grouped by the subsystem or pathway that their identifiers have in BiGG, VMH, KEGG or MetaCyc, so a group may be only a fragment of its pathway.

1. sn-Glycero-3-phosphocholine glycerophosphohydrolase, EC 3.1.4.2, 3.1.4.46
   H2O + Glycerophosphocholine -> Glycerol-3-phosphate + Choline  (cytosol)

2. sn-Glycerol-3-phosphate:(acceptor) 2-oxidoreductase, EC 1.1.99.5
   FAD + Glycerol-3-phosphate <-> Glycerone-phosphate + FADH2  (cytosol)

3. sn-Glycerol-3-phosphate:NAD+ 2-oxidoreductase, EC 1.1.1.8, 1.1.1.94, 1.1.1.261
   NADH + H+ + Glycerone-phosphate -> NAD + Glycerol-3-phosphate  (cytosol)

4. CDPdiacylglycerol:sn-glycerol-3-phosphate 3-phosphatidyltransferase, EC 2.7.8.5
   Glycerol-3-phosphate + CDP-diacylglycerol -> CMP + Phosphatidylglycerophosphate  (cytosol)

5. sn-Glycero-3-phosphoethanolamine glycerophosphohydrolase, EC 3.1.4.2, 3.1.4.46
   H2O + Glycerophosphoethanolamine -> Glycerol-3-phosphate + Aminoethanol  (cytosol)

6. CTP:phosphatidate cytidyltransferase, EC 2.7.7.41
   CTP + 1,2-diacyl-sn-glycerol 3-phosphate <-> PPi + CDP-diacylglycerol  (cytosol)

7. cardiolipin synthase, EC 2.7.8.-
   2 Phosphatidylglycerol <-> Glycerol + Cardiolipin  (cytosol)

8. S-Adenosyl-L-methionine:ethanolamine-phosphate N-methyltransferase, EC 2.1.1.103
   S-Adenosyl-L-methionine + Phosphoethanolamine -> S-Adenosyl-homocysteine + H+ + N-Methylethanolamine phosphate  (cytosol)

9. S-Adenosyl-L-methionine:phosphodimethylethanolamine, EC 2.1.1.103
   S-Adenosyl-homocysteine + H+ + Phosphocholine -> S-Adenosyl-L-methionine + Phosphodimethylethanolamine  (cytosol)

10. S-Adenosyl-L-methionine:methylethanolamine phosphate, EC 2.1.1.103
   S-Adenosyl-L-methionine + N-Methylethanolamine phosphate -> S-Adenosyl-homocysteine + H+ + Phosphodimethylethanolamine  (cytosol)

Subsystem: Glycerophospholipid metabolism